One subsystem of Lactobacillus sp. UMNPBX2 (Tjmoutinho/Lactobacillus), a genome-scale metabolic model of Lactobacillus sp. UMNPBX2: 4 reactions and 4 genes.
The model file names no subsystems; reactions are grouped by the subsystem or pathway that their identifiers have in BiGG, VMH, KEGG or MetaCyc, so a group may be only a fragment of its pathway.

- NAD + Glycerate ⇌ NADH + H+ + Tartronate semialdehyde in the cytosol. (R)-Glycerate:NAD+ oxidoreductase (EC 1.1.1.60), encoded by (2042045_._3_._peg_._1231 or 2042045_._3_._peg_._1703) or (2042045_._3_._peg_._1231 or 2042045_._3_._peg_._1703).
- NADP + Glycerate ⇌ NADPH + H+ + Tartronate semialdehyde in the cytosol. (R)-Glycerate:NADP+ oxidoreductase (EC 1.1.1.60), encoded by (2042045_._3_._peg_._1231 or 2042045_._3_._peg_._1703) or (2042045_._3_._peg_._1231 or 2042045_._3_._peg_._1703).
- NAD + Glycine + Tetrahydrofolate ⇌ NADH + CO2 + NH3 + 5-10-Methylenetetrahydrofolate in the cytosol. glycine synthase (EC 1.4.4.2, 1.8.1.4, 2.1.2.10), encoded by 2042045_._3_._peg_._99.
- H2O + 2-Phosphoglycolate → Phosphate + Glycolate in the cytosol. 2-Phosphoglycolate phosphohydrolase (EC 3.1.3.18), encoded by 2042045_._3_._peg_._2051.

Subsystem: Glyoxylate and dicarboxylate metabolism